AGORA2 Bacteroides fragilis CL03T12C07: Pyrimidine catabolism
Organism: Bacteroides fragilis CL03T12C07
15 reactions and 19 genes.

- 2-Deoxy-5-hydroxymethylcytidine-5-diphosphate + ATP ⇌ 2-Deoxy-5-hydroxymethylcytidine-5-triphosphate + ADP in the cytosol. ATP:2-deoxy-5-hydroxymethylcytidine-5-diphosphate phosphotransferase, encoded by WP_008770040.1.
- 2-Deoxy-5-hydroxymethylcytidine-5-diphosphate + ADP ⇌ 2-Deoxy-5-hydroxymethylcytidine 5-phosphate + ATP in the cytosol. ATP:5-hydroxymethyldeoxycytidylate phosphotransferase, encoded by WP_005789917.1.
- dCMP + Water + proton → dUMP + Ammonium in the cytosol. dCMP deaminase irreversible, encoded by HMPREF1067_RS00130.
- dUMP + Water → Deoxyuridine + hydrogenphosphate in the cytosol. 5-Nucleotidase (dUMP) (EC 3.1.3.5, 3.1.3.89), encoded by (HMPREF1067_RS13775 or HMPREF1067_RS16110 or HMPREF1067_RS16115 or WP_005784454.1 or HMPREF1067_RS07555) or HMPREF1067_RS14900. Rhea 29358; KEGG R02102; MetaNetX MNXR102028.
- dCTP + 2 Water → dUMP + Ammonium + Diphosphate in the cytosol. dCTP aminohydrolase (dUMP-forming), encoded by WP_005786257.1 or HMPREF1067_RS02670. MetaNetX MNXR93919.
- (S)-dihydroorotate + Nicotinamide adenine dinucleotide → proton + Nicotinamide adenine dinucleotide - reduced + Orotate in the cytosol. NAD dependent dihydoorotic acid dehydrogenase, encoded by 997879.3.3532_10.peg or 997879.3.3533_11.peg.
- 5,6-dihydrouracil + Water → N-carbamoyl-beta-alaninate + proton in the cytosol. Dihydropyrimidinase (5, 6-Dihydrouracil) (EC 3.5.2.2), encoded by HMPREF1067_RS01610. Rhea 16124; KEGG R02269; MetaNetX MNXR97432.
- 5,6-dihydrothymine + Water → 3-Ureidoisobutyrate + proton in the cytosol. Dihydropyrimidinase (Dihydrothymine) (EC 3.5.2.2), encoded by HMPREF1067_RS01610. MetaNetX MNXR97433.
- dUTP + Water → dUMP + proton + Diphosphate in the cytosol. DUTP Diphosphatase (EC 3.6.1.-, 3.6.1.23, 3.6.1.9), encoded by (WP_005784036.1 or HMPREF1067_RS17115) or (HMPREF1067_RS18085 or WP_005783633.1). Rhea 10251; KEGG R02100; MetaNetX MNXR97822.
- Water + UMP → hydrogenphosphate + Uridine in the cytosol. 5-Nucleotidase (UMP) (EC 3.1.3.5), encoded by HMPREF1067_RS13775 or HMPREF1067_RS16110 or WP_005784454.1 or HMPREF1067_RS16115 or HMPREF1067_RS07555. Rhea 29362; KEGG R00963; MetaNetX MNXR102032.
- dCMP + Water → Deoxycytidine + hydrogenphosphate in the cytosol. 5-Nucleotidase (dCMP) (EC 3.1.3.5, 3.1.3.89), encoded by WP_005784454.1 or HMPREF1067_RS16115 or HMPREF1067_RS07555 or HMPREF1067_RS13775 or HMPREF1067_RS16110. Rhea 29366; KEGG R01664; MetaNetX MNXR102033.
- Deoxycytidine + Water + proton → Deoxyuridine + Ammonium in the cytosol. Deoxycytidine Deaminase (EC 3.5.4.5), encoded by (WP_005786257.1 or HMPREF1067_RS02670) or HMPREF1067_RS12320. Rhea 13436; KEGG R02485; MetaNetX MNXR97207.
- CMP + Water → Cytidine + hydrogenphosphate in the cytosol. 5-Nucleotidase (CMP) (EC 3.1.3.5, 3.1.3.91), encoded by HMPREF1067_RS16110 or HMPREF1067_RS13775 or HMPREF1067_RS07555 or WP_005784454.1 or HMPREF1067_RS16115. Rhea 29370; KEGG R00511; MetaNetX MNXR102034.
- Cytidine + Water + proton → Ammonium + Uridine in the cytosol. Cytidine Deaminase (EC 3.5.4.5), encoded by (HMPREF1067_RS02670 or WP_005786257.1) or HMPREF1067_RS12320. Rhea 16072; KEGG R01878; MetaNetX MNXR97039.
- dTMP + Water → hydrogenphosphate + Thymidine in the cytosol. 5-Nucleotidase (dTMP) (EC 3.1.3.35, 3.1.3.5, 3.1.3.89), encoded by HMPREF1067_RS13775 or HMPREF1067_RS16110 or WP_005784454.1 or HMPREF1067_RS16115 or HMPREF1067_RS07555. Rhea 11083; KEGG R01569; MetaNetX MNXR102035.

Genes: WP_008770040.1, WP_005789917.1, HMPREF1067_RS02670, WP_005786257.1, HMPREF1067_RS12320, HMPREF1067_RS00130, 997879.3.3532_10.peg, 997879.3.3533_11.peg, HMPREF1067_RS01610, WP_005784036.1, HMPREF1067_RS17115, HMPREF1067_RS18085, WP_005783633.1, HMPREF1067_RS13775, HMPREF1067_RS16110, HMPREF1067_RS16115, WP_005784454.1, HMPREF1067_RS07555, HMPREF1067_RS14900